One subsystem of model (mjenior/Klebsiella_2021), a genome-scale metabolic model of Klebsiella pneumoniae subsp. pneumoniae MGH 78578: 8 reactions and 12 genes.
The model file names no subsystems; reactions are grouped by the subsystem or pathway that their identifiers have in BiGG, VMH, KEGG or MetaCyc, so a group may be only a fragment of its pathway.

- Fumarate + H2O → L-Malate in the cytosol. Fumarase (EC 4.2.1.2), encoded by fumA or fumC. Rhea 12463, 12461; KEGG R01082; MetaNetX MNXR99705.
- L-Malate + NAD+ → H+ + NADH + Oxaloacetate in the cytosol. Malate dehydrogenase (EC 1.1.1.37, 1.1.1.299), encoded by mdh. Rhea 21432, 21433; KEGG R00342; MetaNetX MNXR101439.
- Acetyl-CoA + H2O + Oxaloacetate → Citrate + CoA + H+ in the cytosol. Citrate synthase (EC 2.3.3.16, 2.3.3.1, 2.3.3.3), encoded by gltA. Rhea 16847, 16846; KEGG R00351; MetaNetX MNXR96920.
- Citrate → Cis-Aconitate + H2O in the cytosol. Aconitase (half-reaction A, Citrate hydro-lyase) (EC 4.2.1.3), encoded by acnB or acnA. Rhea 10230, 10229; KEGG R01325; MetaNetX MNXR95386.
- Cis-Aconitate + H2O → Isocitrate in the cytosol. Aconitase (half-reaction B, Isocitrate hydro-lyase) (EC 4.2.1.3), encoded by acnB or acnA. Rhea 22145, 22144; KEGG R01900; MetaNetX MNXR95387.
- Isocitrate + NADP+ → 2-Oxoglutarate + CO2 + NADPH in the cytosol. Isocitrate dehydrogenase (NADP) (EC 1.1.1.42), encoded by icdA. Rhea 19629, 19630; KEGG R00267; MetaNetX MNXR100781.
- 2-Oxoglutarate + CoA + NAD+ → CO2 + NADH + Succinyl-CoA in the cytosol. 2-Oxogluterate dehydrogenase (EC 1.2.1.52, 2.3.1.61, 1.8.1.4, 1.2.4.2), encoded by sucA and lpdA and sucB. Rhea 27789, 27788; KEGG R08549; MetaNetX MNXR95655.
- ADP C10H12N5O10P2 + Phosphate + Succinyl-CoA → ATP C10H12N5O13P3 + CoA + Succinate in the cytosol. Succinyl-CoA synthetase (ADP-forming) (EC 6.2.1.5), encoded by sucC and sucD. Rhea 17664, 17663; KEGG R00405; MetaNetX MNXR104635.

Genes: acnB, acnA, sucA, lpdA, sucB, gltA, fumA, fumC, icdA, mdh, sucC, sucD

Subsystem: Citric Acid Cycle